Transport, Inner Membrane in an organism or community that the file does not name (part 2 of 2)
Subsystem of Strepto (27410/group-assignment-2021-Group-69420-lycopene-production-in-S.cerevisiae), a genome-scale metabolic model of an organism or community that the file does not name. It holds 204 reactions and 166 genes.
The model file names no subsystems; reactions are grouped by the subsystem or pathway that their identifiers have in BiGG, VMH, KEGG or MetaCyc, so a group may be only a fragment of its pathway.

reaction | equation | compartment | EC | gene rule | PMID
LCYSTabcpp: L-cysteate transport via ABC system (periplasm) | ATP [cytosol] + H2O [cytosol] + L-Cysteate [periplasm] -> ADP [cytosol] + H+ [cytosol] + Phosphate [cytosol] + L-Cysteate [cytosol] | several | - | (WP_011030651.1 and WP_161270403.1) or (WP_003972825.1 and WP_011030651.1 and WP_011030652.1) | -
LEUabcpp: L-leucine transport via ABC system (periplasm) | ATP [cytosol] + H2O [cytosol] + L-Leucine [periplasm] -> ADP [cytosol] + H+ [cytosol] + L-Leucine [cytosol] + Phosphate [cytosol] | several | - | WP_003977024.1 or (WP_003973246.1 and WP_011030446.1) or (WP_003976806.1 and WP_011027307.1 and WP_011031487.1) or (WP_003976806.1 and WP_011027308.1 and WP_011031487.1) or (WP_003976809.1 and WP_011028093.1 and WP_011028094.1) or (WP_003976806.1 and WP_011027307.1 and WP_011028093.1 and WP_011031487.1) or (WP_003976806.1 and WP_003976809.1 and WP_011028093.1 and WP_011028094.1 and WP_011031487.1) or (WP_003976806.1 and WP_011028095.1 and WP_011031488.1 and WP_011031490.1 and WP_161270381.1) | -
L_LACt2rpp: L-lactate reversible transport via proton symport (periplasm) | H+ [periplasm] + L-Lactate [periplasm] <-> H+ [cytosol] + L-Lactate [cytosol] | several | - | WP_011028722.1 | -
MALTabcpp: Maltose transport via ABC system (periplasm) | ATP [cytosol] + H2O [cytosol] + Maltose [periplasm] -> ADP [cytosol] + H+ [cytosol] + Maltose [cytosol] + Phosphate [cytosol] | several | 3.6.3.19 | (WP_003976921.1 and WP_011030533.1) or (WP_003973738.1 and WP_011030533.1 and WP_202492490.1) or (WP_011030533.1 and WP_011030646.1 and WP_202492490.1) or (WP_003972377.1 and WP_003973738.1 and WP_011030533.1 and WP_202492490.1) or (WP_003973738.1 and WP_003976921.1 and WP_011030533.1 and WP_202492490.1) | -
MALTHXabcpp: Maltohexaose transport via ABC system (periplasm) | ATP [cytosol] + H2O [cytosol] + Maltohexaose [periplasm] -> ADP [cytosol] + H+ [cytosol] + Maltohexaose [cytosol] + Phosphate [cytosol] | several | - | (WP_003976921.1 and WP_011030533.1) or (WP_003973738.1 and WP_011030533.1 and WP_202492490.1) or (WP_011030533.1 and WP_011030646.1 and WP_202492490.1) or (WP_003972377.1 and WP_003973738.1 and WP_011030533.1 and WP_202492490.1) or (WP_003973738.1 and WP_003976921.1 and WP_011030533.1 and WP_202492490.1) | -
MALTptspp: Maltose transport via PEP:Pyr PTS (periplasm) | Phosphoenolpyruvate [cytosol] + Maltose [periplasm] -> Maltose 6'-phosphate [cytosol] + Pyruvate [cytosol] | several | - | WP_003977434.1 or (WP_003977434.1 and WP_011027113.1) | -
MELIBt3ipp: Melibiose transport in via antiport (periplasm) | Melibiose [cytosol] + H+ [periplasm] -> H+ [cytosol] + Melibiose [periplasm] | several | - | WP_011026832.1 | -
MEOHtrpp: Methanol reversible transport via diffusion (periplasm) | Methanol [periplasm] <-> Methanol [cytosol] | several | - | none (spontaneous) | -
MNt2pp: Manganese (Mn+2) transport in via proton symport (periplasm) | H+ [periplasm] + Mn2+ [periplasm] -> H+ [cytosol] + Mn2+ [cytosol] | several | - | WP_011027147.1 | -
MSO3abcpp: Methanesulfonate transport via ABC system (periplasm) | ATP [cytosol] + H2O [cytosol] + Methanesulfonate [periplasm] -> ADP [cytosol] + H+ [cytosol] + Methanesulfonate [cytosol] + Phosphate [cytosol] | several | - | WP_003976982.1 or WP_011028266.1 or (WP_003971601.1 and WP_011030863.1) or (WP_011030651.1 and WP_161270403.1) or (WP_003972825.1 and WP_011030651.1 and WP_011030652.1) | -
NI2t4pp: Nickel transport out via antiport (periplasm) | Nickel [cytosol] + H+ [periplasm] + Potassium [periplasm] -> H+ [cytosol] + Potassium [cytosol] + Nickel [periplasm] | several | - | WP_003976652.1 or WP_011027713.1 or (WP_003976652.1 and WP_011027713.1) | -
NO3abcpp: Nitrate transport via ABC system (periplasm) | ATP [cytosol] + H2O [cytosol] + Nitrate [periplasm] -> ADP [cytosol] + H+ [cytosol] + Nitrate [cytosol] + Phosphate [cytosol] | several | 3.6.3.26 | WP_003972825.1 and WP_011031097.1 | -
ORNabcpp: Ornithine transport via ABC system (periplasm) | ATP [cytosol] + H2O [cytosol] + Ornithine [periplasm] -> ADP [cytosol] + H+ [cytosol] + Ornithine [cytosol] + Phosphate [cytosol] | several | 3.6.3.21 | WP_173668826.1 or (WP_003973711.1 and WP_173668826.1) | -
OXFOt4pp: Oxalate:Formate antiporter (periplasm) | Formate [cytosol] + Oxalate [periplasm] <-> Oxalate [cytosol] + Formate [periplasm] | several | - | WP_003972416.1 | -
PA120abcpp: Phosphatidate transport via ABC system (n-C12:0, periplasm) | ATP [cytosol] + H2O [cytosol] + 1,2-didodecanoyl-sn-glycerol 3-phosphate [cytosol] -> ADP [cytosol] + H+ [cytosol] + Phosphate [cytosol] + 1,2-didodecanoyl-sn-glycerol 3-phosphate [periplasm] | several | - | WP_003976340.1 | -
PA140abcpp: Phosphatidate transport via ABC system (n-C14:0, periplasm) | ATP [cytosol] + H2O [cytosol] + 1,2-ditetradecanoyl-sn-glycerol 3-phosphate [cytosol] -> ADP [cytosol] + H+ [cytosol] + Phosphate [cytosol] + 1,2-ditetradecanoyl-sn-glycerol 3-phosphate [periplasm] | several | - | WP_003976340.1 | -
PA141abcpp: Phosphatidate transport via ABC system (n-C14:1, periplasm) | ATP [cytosol] + H2O [cytosol] + 1,2-ditetradec-7-enoyl-sn-glycerol 3-phosphate [cytosol] -> ADP [cytosol] + H+ [cytosol] + Phosphate [cytosol] + 1,2-ditetradec-7-enoyl-sn-glycerol 3-phosphate [periplasm] | several | - | WP_003976340.1 | -
PA160abcpp: Phosphatidate transport via ABC system (n-C16:0, periplasm) | ATP [cytosol] + H2O [cytosol] + 1,2-dihexadecanoyl-sn-glycerol 3-phosphate [cytosol] -> ADP [cytosol] + H+ [cytosol] + Phosphate [cytosol] + 1,2-dihexadecanoyl-sn-glycerol 3-phosphate [periplasm] | several | - | WP_003976340.1 | -
PA161abcpp: Phosphatidate transport via ABC system (n-C16:1, periplasm) | ATP [cytosol] + H2O [cytosol] + 1,2-dihexadec-9-enoyl-sn-glycerol 3-phosphate [cytosol] -> ADP [cytosol] + H+ [cytosol] + Phosphate [cytosol] + 1,2-dihexadec-9-enoyl-sn-glycerol 3-phosphate [periplasm] | several | - | WP_003976340.1 | -
PA180abcpp: Phosphatidate transport via ABC system (n-C18:0, periplasm) | ATP [cytosol] + H2O [cytosol] + 1,2-dioctadecanoyl-sn-glycerol 3-phosphate [cytosol] -> ADP [cytosol] + H+ [cytosol] + Phosphate [cytosol] + 1,2-dioctadecanoyl-sn-glycerol 3-phosphate [periplasm] | several | - | WP_003976340.1 | -
PA181abcpp: Phosphatidate transport via ABC system (n-C18:1, periplasm) | ATP [cytosol] + H2O [cytosol] + 1,2-dioctadec-11-enoyl-sn-glycerol 3-phosphate [cytosol] -> ADP [cytosol] + H+ [cytosol] + Phosphate [cytosol] + 1,2-dioctadec-11-enoyl-sn-glycerol 3-phosphate [periplasm] | several | - | WP_003976340.1 | -
PACt3: Phenylacetic acid transport via sodium symport MSF | Sodium [periplasm] + Phenylacetic acid [periplasm] <-> Sodium [cytosol] + Phenylacetic acid [cytosol] | several | - | WP_011030482.1 | -
PE120abcpp: Phosphatidylethanolamine transport via ABC system (n-C12:0, periplasm) | ATP [cytosol] + H2O [cytosol] + Phosphatidylethanolamine (didodecanoyl, n-C12:0) [cytosol] -> ADP [cytosol] + H+ [cytosol] + Phosphate [cytosol] + Phosphatidylethanolamine (didodecanoyl, n-C12:0) [periplasm] | several | - | WP_003976340.1 or WP_011031376.1 | -
PE140abcpp: Phosphatidylethanolamine transport via ABC system (n-C14:0, periplasm) | ATP [cytosol] + H2O [cytosol] + Phosphatidylethanolamine (ditetradecanoyl, n-C14:0) [cytosol] -> ADP [cytosol] + H+ [cytosol] + Phosphate [cytosol] + Phosphatidylethanolamine (ditetradecanoyl, n-C14:0) [periplasm] | several | - | WP_003976340.1 | -
PE141abcpp: Phosphatidylethanolamine transport via ABC system (n-C14:1, periplasm) | ATP [cytosol] + H2O [cytosol] + Phosphatidylethanolamine (ditetradec-7-enoyl, n-C14:1) [cytosol] -> ADP [cytosol] + H+ [cytosol] + Phosphate [cytosol] + Phosphatidylethanolamine (ditetradec-7-enoyl, n-C14:1) [periplasm] | several | - | WP_003976340.1 | -
PE160abcpp: Phosphatidylethanolamine transport via ABC system (n-C16:0, periplasm) | ATP [cytosol] + H2O [cytosol] + Phosphatidylethanolamine (dihexadecanoyl, n-C16:0) [cytosol] -> ADP [cytosol] + H+ [cytosol] + Phosphate [cytosol] + Phosphatidylethanolamine (dihexadecanoyl, n-C16:0) [periplasm] | several | - | WP_003976340.1 or WP_011031376.1 | -
PE161abcpp: Phosphatidylethanolamine transport via ABC system (n-C16:1, periplasm) | ATP [cytosol] + H2O [cytosol] + Phosphatidylethanolamine (dihexadec-9enoyl, n-C16:1) [cytosol] -> ADP [cytosol] + H+ [cytosol] + Phosphate [cytosol] + Phosphatidylethanolamine (dihexadec-9enoyl, n-C16:1) [periplasm] | several | - | WP_003976340.1 or WP_011031376.1 | -
PE180abcpp: Phosphatidylethanolamine transport via ABC system (n-C18:0, periplasm) | ATP [cytosol] + H2O [cytosol] + Phosphatidylethanolamine (dioctadecanoyl, n-C18:0) [cytosol] -> ADP [cytosol] + H+ [cytosol] + Phosphate [cytosol] + Phosphatidylethanolamine (dioctadecanoyl, n-C18:0) [periplasm] | several | - | WP_003976340.1 or WP_011031376.1 | -
PE181abcpp: Phosphatidylethanolamine transport via ABC system (n-C18:1, periplasm) | ATP [cytosol] + H2O [cytosol] + Phosphatidylethanolamine (dioctadec-11-enoyl, n-C18:1) [cytosol] -> ADP [cytosol] + H+ [cytosol] + Phosphate [cytosol] + Phosphatidylethanolamine (dioctadec-11-enoyl, n-C18:1) [periplasm] | several | - | WP_003976340.1 or WP_011031376.1 | -
PG120abcpp: Phosphatidylglycerol transport via ABC system (n-C12:0, periplasm) | ATP [cytosol] + H2O [cytosol] + Phosphatidylglycerol (didodecanoyl, n-C12:0) [cytosol] -> ADP [cytosol] + H+ [cytosol] + Phosphate [cytosol] + Phosphatidylglycerol (didodecanoyl, n-C12:0) [periplasm] | several | - | WP_003976340.1 | -
PG140abcpp: Phosphatidylglycerol transport via ABC system (n-C14:0, periplasm) | ATP [cytosol] + H2O [cytosol] + Phosphatidylglycerol (ditetradecanoyl, n-C14:0) [cytosol] -> ADP [cytosol] + H+ [cytosol] + Phosphate [cytosol] + Phosphatidylglycerol (ditetradecanoyl, n-C14:0) [periplasm] | several | - | WP_003976340.1 | -
PG141abcpp: Phosphatidylglycerol transport via ABC system (n-C14:1, periplasm) | ATP [cytosol] + H2O [cytosol] + Phosphatidylglycerol (ditetradec-7-enoyl, n-C14:1) [cytosol] -> ADP [cytosol] + H+ [cytosol] + Phosphate [cytosol] + Phosphatidylglycerol (ditetradec-7-enoyl, n-C14:1) [periplasm] | several | - | WP_003976340.1 | -
PG160abcpp: Phosphatidylglycerol transport via ABC system (n-C16:0, periplasm) | ATP [cytosol] + H2O [cytosol] + Phosphatidylglycerol (dihexadecanoyl, n-C16:0) [cytosol] -> ADP [cytosol] + H+ [cytosol] + Phosphate [cytosol] + Phosphatidylglycerol (dihexadecanoyl, n-C16:0) [periplasm] | several | - | WP_003976340.1 | -
PG161abcpp: Phosphatidylglycerol transport via ABC system (n-C16:1, periplasm) | ATP [cytosol] + H2O [cytosol] + Phosphatidylglycerol (dihexadec-9-enoyl, n-C16:1) [cytosol] -> ADP [cytosol] + H+ [cytosol] + Phosphate [cytosol] + Phosphatidylglycerol (dihexadec-9-enoyl, n-C16:1) [periplasm] | several | - | WP_003976340.1 | -
PG180abcpp: Phosphatidylglycerol transport via ABC system (n-C18:0, periplasm) | ATP [cytosol] + H2O [cytosol] + Phosphatidylglycerol (dioctadecanoyl, n-C18:0) [cytosol] -> ADP [cytosol] + H+ [cytosol] + Phosphate [cytosol] + Phosphatidylglycerol (dioctadecanoyl, n-C18:0) [periplasm] | several | - | WP_003976340.1 | -
PG181abcpp: Phosphatidylglycerol transport via ABC system (n-C18:1, periplasm) | ATP [cytosol] + H2O [cytosol] + Phosphatidylglycerol (dioctadec-11-enoyl, n-C18:1) [cytosol] -> ADP [cytosol] + H+ [cytosol] + Phosphate [cytosol] + Phosphatidylglycerol (dioctadec-11-enoyl, n-C18:1) [periplasm] | several | - | WP_003976340.1 | -
PGP120abcpp: Phosphatidylglycerophosphate transport via ABC system (n-C12:0, periplasm) | ATP [cytosol] + H2O [cytosol] + Phosphatidylglycerophosphate (didodecanoyl, n-C12:0) [cytosol] -> ADP [cytosol] + H+ [cytosol] + Phosphate [cytosol] + Phosphatidylglycerophosphate (didodecanoyl, n-C12:0) [periplasm] | several | - | WP_003976340.1 or WP_011031376.1 | -
PGP140abcpp: Phosphatidylglycerophosphate transport via ABC system (n-C14:0, periplasm) | ATP [cytosol] + H2O [cytosol] + Phosphatidylglycerophosphate (ditetradecanoyl, n-C14:0) [cytosol] -> ADP [cytosol] + H+ [cytosol] + Phosphate [cytosol] + Phosphatidylglycerophosphate (ditetradecanoyl, n-C14:0) [periplasm] | several | - | WP_003976340.1 | -
PGP141abcpp: Phosphatidylglycerophosphate transport via ABC system (n-C14:1, periplasm) | ATP [cytosol] + H2O [cytosol] + Phosphatidylglycerophosphate (ditetradec-7-enoyl, n-C14:1) [cytosol] -> ADP [cytosol] + H+ [cytosol] + Phosphate [cytosol] + Phosphatidylglycerophosphate (ditetradec-7-enoyl, n-C14:1) [periplasm] | several | - | WP_003976340.1 | -
PGP160abcpp: Phosphatidylglycerophosphate transport via ABC system (n-C16:0, periplasm) | ATP [cytosol] + H2O [cytosol] + Phosphatidylglycerophosphate (dihexadecanoyl, n-C16:0) [cytosol] -> ADP [cytosol] + H+ [cytosol] + Phosphate [cytosol] + Phosphatidylglycerophosphate (dihexadecanoyl, n-C16:0) [periplasm] | several | - | WP_003976340.1 or WP_011031376.1 | -
PGP161abcpp: Phosphatidylglycerophosphate transport via ABC system (n-C16:1, periplasm) | ATP [cytosol] + H2O [cytosol] + Phosphatidylglycerophosphate (dihexadec-9-enoyl, n-C16:1) [cytosol] -> ADP [cytosol] + H+ [cytosol] + Phosphate [cytosol] + Phosphatidylglycerophosphate (dihexadec-9-enoyl, n-C16:1) [periplasm] | several | - | WP_003976340.1 or WP_011031376.1 | -
PGP180abcpp: Phosphatidylglycerophosphate transport via ABC system (n-C18:0, periplasm) | ATP [cytosol] + H2O [cytosol] + Phosphatidylglycerophosphate (dioctadecanoyl, n-C18:0) [cytosol] -> ADP [cytosol] + H+ [cytosol] + Phosphate [cytosol] + Phosphatidylglycerophosphate (dioctadecanoyl, n-C18:0) [periplasm] | several | - | WP_003976340.1 or WP_011031376.1 | -
PGP181abcpp: Phosphatidylglycerophosphate transport via ABC system (n-C18:1, periplasm) | ATP [cytosol] + H2O [cytosol] + Phosphatidylglycerophosphate (dioctadec-11-enoyl, n-C18:1) [cytosol] -> ADP [cytosol] + H+ [cytosol] + Phosphate [cytosol] + Phosphatidylglycerophosphate (dioctadec-11-enoyl, n-C18:1) [periplasm] | several | - | WP_003976340.1 or WP_011031376.1 | -
PHEMEabcpp: Protoheme transport via ABC system (periplasm) | ATP [cytosol] + H2O [cytosol] + Protoheme [cytosol] -> ADP [cytosol] + H+ [cytosol] + Phosphate [cytosol] + Protoheme [periplasm] | several | 3.6.3.41 | WP_003972254.1 or WP_011030698.1 | -
PPA_1pp: Inorganic diphosphatase (one proton translocation) (periplasm) | H2O [cytosol] + Diphosphate [cytosol] -> 2 Phosphate [cytosol] + H+ [periplasm] | several | 3.6.1.1 | WP_011029076.1 | -
PPAt2pp: H+/Propionate symporter (periplasm) | H+ [periplasm] + Propionate (n-C3:0) [periplasm] -> H+ [cytosol] + Propionate (n-C3:0) [cytosol] | several | - | WP_011027655.1 | -
PPAt4pp: Na+/Propionate symporter (periplasm) | Sodium [periplasm] + Propionate (n-C3:0) [periplasm] -> Sodium [cytosol] + Propionate (n-C3:0) [cytosol] | several | - | WP_011027655.1 | -
PROabcpp: L-proline transport via ABC system (periplasm) | ATP [cytosol] + H2O [cytosol] + L-Proline [periplasm] -> ADP [cytosol] + H+ [cytosol] + Phosphate [cytosol] + L-Proline [cytosol] | several | - | WP_003977024.1 or WP_011027888.1 or WP_011029894.1 or WP_011029895.1 or (WP_003973246.1 and WP_011030446.1) or (WP_003975879.1 and WP_011028669.1) or (WP_003977205.1 and WP_011027888.1) | -
PROt2rpp: L-proline reversible transport via proton symport (periplasm) | H+ [periplasm] + L-Proline [periplasm] <-> H+ [cytosol] + L-Proline [cytosol] | several | - | WP_011028291.1 | -
PROGLYabcpp: L-Prolinylglycine (Pro-Gly) transport via ABC system (periplasm) | ATP [cytosol] + H2O [cytosol] + L-Prolinylglycine [periplasm] -> ADP [cytosol] + H+ [cytosol] + Phosphate [cytosol] + L-Prolinylglycine [cytosol] | several | - | (WP_011030066.1 and WP_011030067.1 and WP_011030408.1 and WP_030864335.1) or (WP_003973859.1 and WP_011030066.1 and WP_011030067.1 and WP_011030408.1 and WP_030864335.1) or (WP_011030066.1 and WP_011030067.1 and WP_011030408.1 and WP_030864335.1 and WP_134112172.1) | -
PTRCabcpp: Putrescine transport via ABC system (periplasm) | ATP [cytosol] + H2O [cytosol] + Putrescine [periplasm] -> ADP [cytosol] + H+ [cytosol] + Phosphate [cytosol] + Putrescine [cytosol] | several | 3.6.3.31 | WP_003973357.1 or WP_011030533.1 or (WP_003973357.1 and WP_011030376.1) or (WP_011028995.1 and WP_011030533.1) or (WP_003973357.1 and WP_003973370.1 and WP_011030376.1) or (WP_003973357.1 and WP_011030369.1 and WP_011030376.1) or (WP_003973357.1 and WP_011030376.1 and WP_161270091.1) or (WP_003973355.1 and WP_003973357.1 and WP_003973358.1 and WP_011030376.1) or (WP_003973355.1 and WP_003973357.1 and WP_011030369.1 and WP_011030376.1) or (WP_003973357.1 and WP_011030369.1 and WP_011030376.1 and WP_161270091.1) | -
PTRCt2pp: Putrescine transport in via proton symport | H+ [periplasm] + Putrescine [periplasm] -> H+ [cytosol] + Putrescine [cytosol] | several | - | WP_003973921.1 | -
PYRt4pp: Pyruvate transport via sodium symport | Sodium [periplasm] + Pyruvate [periplasm] -> Sodium [cytosol] + Pyruvate [cytosol] | several | - | WP_011027655.1 | -
RIBabcpp: D-ribose transport via ABC system (periplasm) | ATP [cytosol] + H2O [cytosol] + D-Ribose [periplasm] -> ADP [cytosol] + H+ [cytosol] + Phosphate [cytosol] + D-Ribose [cytosol] | several | 3.6.3.17 | WP_003972412.1 or WP_003978049.1 or WP_011029927.1 or WP_011030774.1 or (WP_003972412.1 and WP_011029927.1) or (WP_003972912.1 and WP_011029927.1) or (WP_003976053.1 and WP_003978049.1) or (WP_003976122.1 and WP_011027638.1) or (WP_003976053.1 and WP_003976582.1 and WP_003978049.1) or (WP_003976053.1 and WP_003978049.1 and WP_003978050.1) | -
SALCHS4abcpp: Salmochelin S4 transport via ABC system periplasm | ATP [cytosol] + H2O [cytosol] + Salmochelin-S4 [cytosol] -> ADP [cytosol] + H+ [cytosol] + Phosphate [cytosol] + Salmochelin-S4 [periplasm] | several | - | WP_011028569.1 | -
SALCptspp: Salicin transport via PEPPyr  periplasm | Phosphoenolpyruvate [cytosol] + Salicin [periplasm] -> Pyruvate [cytosol] + Salicin 6-phosphate [cytosol] | several | - | WP_011031665.1 | -
SERt2rpp: L-serine reversible transport via proton symport (periplasm) | H+ [periplasm] + L-Serine [periplasm] <-> H+ [cytosol] + L-Serine [cytosol] | several | - | - | -
SKMt2pp: Shikimate transport in via proton symport (periplasm) | H+ [periplasm] + Shikimate [periplasm] -> H+ [cytosol] + Shikimate [cytosol] | several | - | WP_173943930.1 | -
SO3abcpp: Sulfite transport via ABC system (periplasm) | ATP [cytosol] + H2O [cytosol] + Sulfite [periplasm] -> ADP [cytosol] + H+ [cytosol] + Phosphate [cytosol] + Sulfite [cytosol] | several | - | WP_011030362.1 | -
SULFACabcpp: Sulfoacetate transport via ABC system (periplasm) | ATP [cytosol] + H2O [cytosol] + Sulfoacetate [periplasm] -> ADP [cytosol] + H+ [cytosol] + Phosphate [cytosol] + Sulfoacetate [cytosol] | several | - | WP_003976982.1 or WP_011028266.1 or (WP_011030651.1 and WP_161270403.1) or (WP_003972825.1 and WP_011030651.1 and WP_011030652.1) | -
TARTRDtpp: D Tartrate facilitated transport periplasm | D-tartrate [periplasm] <-> D-tartrate [cytosol] | several | - | - | -
TAURabcpp: Taurine transport via ABC system (periplasm) | ATP [cytosol] + H2O [cytosol] + Taurine [periplasm] -> ADP [cytosol] + H+ [cytosol] + Phosphate [cytosol] + Taurine [cytosol] | several | 3.6.3.36 | WP_003971601.1 or WP_011028266.1 or (WP_003971601.1 and WP_011030863.1) or (WP_011030651.1 and WP_161270403.1) or (WP_003972825.1 and WP_011030651.1 and WP_011030652.1) | -
THMDt2pp: Thymidine transport in via proton symport (periplasm) | H+ [periplasm] + Thymidine [periplasm] <-> H+ [cytosol] + Thymidine [cytosol] | several | - | - | -
UHBZ1t_pp: UHBZ1t LPAREN pp RPAREN | H+ [periplasm] + 4-Hydroxybenzoate [periplasm] <-> 4-Hydroxybenzoate [cytosol] + H+ [cytosol] | several | - | WP_011029637.1 | -
URAt2pp: Uracil transport in via proton symport (periplasm) | H+ [periplasm] + Uracil [periplasm] -> H+ [cytosol] + Uracil [cytosol] | several | - | WP_003977375.1 | -
UREAtpp: Urea transport via facilitate diffusion (periplasm) | Urea [periplasm] <-> Urea [cytosol] | several | - | WP_173668747.1 | -
URIt2pp: Uridine transport in via proton symport (periplasm) | H+ [periplasm] + Uridine [periplasm] <-> H+ [cytosol] + Uridine [cytosol] | several | - | - | -
VALabcpp: L-valine transport via ABC system (periplasm) | ATP [cytosol] + H2O [cytosol] + L-Valine [periplasm] -> ADP [cytosol] + H+ [cytosol] + Phosphate [cytosol] + L-Valine [cytosol] | several | - | (WP_003973246.1 and WP_011030446.1) or (WP_003976806.1 and WP_011027307.1 and WP_011031487.1) or (WP_003976806.1 and WP_011027308.1 and WP_011031487.1) or (WP_003976809.1 and WP_011028093.1 and WP_011028094.1) or (WP_003976806.1 and WP_011027307.1 and WP_011028093.1 and WP_011031487.1) or (WP_003976806.1 and WP_003976809.1 and WP_011028093.1 and WP_011028094.1 and WP_011031487.1) or (WP_003976806.1 and WP_011028095.1 and WP_011031488.1 and WP_011031490.1 and WP_161270381.1) | -
VANKpp: Vanillateproton symport transport | H+ [periplasm] + Vanillate [periplasm] <-> H+ [cytosol] + Vanillate [cytosol] | several | - | WP_011027955.1 | -
XYLabcpp: D-xylose transport via ABC system (periplasm) | ATP [cytosol] + H2O [cytosol] + D-Xylose [periplasm] -> ADP [cytosol] + H+ [cytosol] + Phosphate [cytosol] + D-Xylose [cytosol] | several | - | (WP_003976400.1 and WP_003976401.1) or (WP_003976400.1 and WP_003976402.1) or (WP_003976400.1 and WP_003976401.1 and WP_003976402.1) | -
XYLt2pp: D-xylose transport in via proton symport (periplasm) | H+ [periplasm] + D-Xylose [periplasm] -> H+ [cytosol] + D-Xylose [cytosol] | several | - | WP_011028648.1 | -
ZN2t4pp: Zinc transport out via antiport (periplasm) | Zinc [cytosol] + H+ [periplasm] + Potassium [periplasm] -> H+ [cytosol] + Potassium [cytosol] + Zinc [periplasm] | several | - | WP_003976652.1 or WP_011027713.1 or (WP_003976652.1 and WP_011027713.1) | -
ARBabcpp: L-arabinose transport via ABC system (periplasm) | ATP [cytosol] + H2O [cytosol] + L-Arabinose [periplasm] -> ADP [cytosol] + L-Arabinose [cytosol] + H+ [cytosol] + Phosphate [cytosol] | several | 3.6.3.17 | WP_003972412.1 or WP_003978049.1 or (WP_003978049.1 and WP_003978051.1) | -
ARBt2rpp: L-arabinose transport via proton symport (periplasm) | L-Arabinose [periplasm] + H+ [periplasm] <-> L-Arabinose [cytosol] + H+ [cytosol] | several | - | WP_030870095.1 | -
ARBt3ipp: L-arabinose transport via proton antiport (periplasm) | L-Arabinose [cytosol] + H+ [periplasm] -> H+ [cytosol] + L-Arabinose [periplasm] | several | - | WP_011026832.1 | -
ARGabcpp: L-arginine transport via ABC system (periplasm) | ATP [cytosol] + H2O [cytosol] + L-Arginine [periplasm] -> ADP [cytosol] + L-Arginine [cytosol] + H+ [cytosol] + Phosphate [cytosol] | several | 3.6.3.21 | WP_003975972.1 or WP_173668826.1 or (WP_003973246.1 and WP_011030446.1) or (WP_003973711.1 and WP_173668826.1) | -
ARGAGMt7pp: Arginine/agmatine antiport (periplasm) | Agmatine [cytosol] + L-Arginine [periplasm] <-> L-Arginine [cytosol] + Agmatine [periplasm] | several | - | WP_011030990.1 | -
ARGt3pp: L-arginine transport out via proton antiport (cytoplasm to periplasm) | L-Arginine [cytosol] + H+ [periplasm] -> H+ [cytosol] + L-Arginine [periplasm] | several | - | WP_011031579.1 | -
ASO4rt2rpp: Arsenate reversible transport via symport (periplasm) | H+ [periplasm] + Arsenate [periplasm] <-> Arsenate [cytosol] + H+ [cytosol] | several | - | WP_011029459.1 | -
ASO4t4pp: Arsenate transporter via sodium antiport (periplasm) | Arsenate [cytosol] + Sodium [periplasm] -> Sodium [cytosol] + Arsenate [periplasm] | several | - | WP_011029172.1 | -
CITt3pp: Citrate transport out via proton antiport (periplasm) | Citrate [cytosol] + H+ [periplasm] -> H+ [cytosol] + Citrate [periplasm] | several | - | - | -
CITt_kt: CITt kt | Citrate [periplasm] + H+ [periplasm] -> Citrate [cytosol] + H+ [cytosol] | several | - | WP_011027933.1 | -
CYSabc2pp: L-cysteine export via ABC system (cytoplasm to periplasm) | ATP [cytosol] + L-Cysteine [cytosol] + H2O [cytosol] -> ADP [cytosol] + H+ [cytosol] + Phosphate [cytosol] + L-Cysteine [periplasm] | several | 3.6.3.21 | WP_161269944.1 | -
CYSabcpp: L-cysteine uptake via ABC system (periplasm) | ATP [cytosol] + H2O [cytosol] + L-Cysteine [periplasm] -> ADP [cytosol] + L-Cysteine [cytosol] + H+ [cytosol] + Phosphate [cytosol] | several | 3.6.3.21 | WP_003973711.1 and WP_003975972.1 and WP_173668826.1 | -
CYStpp: L-cysteine export via facilitated transport | L-Cysteine [cytosol] -> L-Cysteine [periplasm] | several | - | WP_003976044.1 | -
DARBabcpp: D-arabinose transport via ABC system (periplasm) | ATP [cytosol] + H2O [cytosol] + D Arabinose [periplasm] -> ADP [cytosol] + H+ [cytosol] + Phosphate [cytosol] + D Arabinose [cytosol] | several | - | WP_003972412.1 or WP_003975248.1 or WP_003978049.1 | -
DARBt3ipp: D-arabinose transport via proton antiport (periplasm) | H+ [periplasm] + D Arabinose [cytosol] -> H+ [cytosol] + D Arabinose [periplasm] | several | - | WP_003976055.1 or WP_011026832.1 | -
DARBt2rpp: D-arabinose transport via proton symport (periplasm) | H+ [periplasm] + D Arabinose [periplasm] -> H+ [cytosol] + D Arabinose [cytosol] | several | - | WP_030870095.1 | -
FE2Gabcpp: Iron (II) transport via ABC system (GTP) (periplasm) | GTP [cytosol] + H2O [cytosol] + Fe2+ [periplasm] -> Fe2+ [cytosol] + GDP [cytosol] + H+ [cytosol] + Phosphate [cytosol] | several | - | WP_003976206.1 | -
FE2t4pp: Iron(II) transport out via antiport (periplasm) | Fe2+ [cytosol] + H+ [periplasm] + Potassium [periplasm] -> H+ [cytosol] + Potassium [cytosol] + Fe2+ [periplasm] | several | - | WP_003976652.1 or WP_011027713.1 or (WP_003976652.1 and WP_011027713.1) | -
GTHRDabc2pp: Glutathione export via ABC system (cytoplasm to periplasm) | ATP [cytosol] + Reduced glutathione [cytosol] + H2O [cytosol] -> ADP [cytosol] + H+ [cytosol] + Phosphate [cytosol] + Reduced glutathione [periplasm] | several | - | WP_011030252.1 or WP_161269944.1 | -
GTHRDabcpp: Reduced glutathione via ABC system (periplasm) | ATP [cytosol] + H2O [cytosol] + Reduced glutathione [periplasm] -> ADP [cytosol] + Reduced glutathione [cytosol] + H+ [cytosol] + Phosphate [cytosol] | several | - | (WP_003973522.1 and WP_011030658.1 and WP_011031749.1) or (WP_011030658.1 and WP_011031749.1 and WP_016328128.1) or (WP_003973522.1 and WP_011030658.1 and WP_011031749.1 and WP_016328128.1) | -
LYSabcpp: L-lysine transport via ABC system (periplasm) | ATP [cytosol] + H2O [cytosol] + L-Lysine [periplasm] -> ADP [cytosol] + H+ [cytosol] + L-Lysine [cytosol] + Phosphate [cytosol] | several | 3.6.3.21 | WP_003973246.1 or WP_173668826.1 or (WP_003973711.1 and WP_173668826.1) | -
LYSt3pp: L-lysine transport out via proton antiport (cytoplasm to periplasm) | L-Lysine [cytosol] + H+ [periplasm] -> H+ [cytosol] + L-Lysine [periplasm] | several | - | WP_011028934.1 or WP_011031579.1 | -
SPMDabcpp: Spermidine transport via ABC system (periplasm) | ATP [cytosol] + H2O [cytosol] + Spermidine [periplasm] -> ADP [cytosol] + H+ [cytosol] + Phosphate [cytosol] + Spermidine [cytosol] | several | 3.6.3.31 | WP_003973357.1 or (WP_011028995.1 and WP_011030533.1) or (WP_003973355.1 and WP_003973357.1 and WP_003973358.1 and WP_011030376.1) or (WP_003973355.1 and WP_003973357.1 and WP_011030369.1 and WP_011030376.1) | -
SPMDt3pp: Spermidine transport out via proton antiport (periplasm) | Spermidine [cytosol] + H+ [periplasm] -> H+ [cytosol] + Spermidine [periplasm] | several | - | WP_003976901.1 | -
THRabcpp: L-threonine transport via ABC system (periplasm) | ATP [cytosol] + H2O [cytosol] + L-Threonine [periplasm] -> ADP [cytosol] + H+ [cytosol] + Phosphate [cytosol] + L-Threonine [cytosol] | several | - | (WP_003976806.1 and WP_011027307.1 and WP_011031487.1) or (WP_003976806.1 and WP_011027308.1 and WP_011031487.1) or (WP_003976806.1 and WP_011027307.1 and WP_011028093.1 and WP_011031487.1) or (WP_003976806.1 and WP_003976809.1 and WP_011028093.1 and WP_011028094.1 and WP_011031487.1) | -
THRt2pp: L-threonine efflux transport via proton antiport (periplasm) | L-Threonine [cytosol] + H+ [periplasm] -> H+ [cytosol] + L-Threonine [periplasm] | several | - | WP_003974609.1 | -